One subsystem of 1041522.3 (emmamglass/ProbioticsAndWomensHealth), a genome-scale metabolic model of Mycobacterium colombiense CECT 3035: 6 reactions and 10 genes.
The model file names no subsystems; reactions are grouped by the subsystem or pathway that their identifiers have in BiGG, VMH, KEGG or MetaCyc, so a group may be only a fragment of its pathway.
Gene identifiers with a prefix, such as mit:OCO_20410, appear to be sequence matches in KEGG and can belong to other species.

1. rxn07686, EC 1.3.3.6
   OPC4-CoA + FAD <=> trans-2-Enoyl-OPC4-CoA + FADH2  (cytosol)
   Genes: mit:OCO_20410 or cdo:CDOO_09020

2. rxn07678, EC 1.3.3.6
   OPC8-CoA + FAD <=> trans-2-Enoyl-OPC8-CoA + FADH2  (cytosol)
   Genes: mit:OCO_20410 or cdo:CDOO_09020

3. rxn07682, EC 1.3.3.6
   OPC6-CoA + FAD <=> trans-2-Enoyl-OPC6-CoA + FADH2  (cytosol)
   Genes: mit:OCO_20410 or cdo:CDOO_09020

4. rxn07689, EC 2.3.1.16
   (+)-7-Isojasmonic acid CoA + Acetyl-CoA <=> 3-Oxo-OPC4-CoA + CoA  (cytosol)
   Genes: mshg:MSG_03241 or mmal:CKJ54_19175 or mmm:W7S_03540 or rav:AAT18_09990 or mia:OCU_11800 or myo:OEM_07820 or amd:AMED_7190 or mshg:MSG_01740

5. rxn07681, EC 2.3.1.16
   OPC6-CoA + Acetyl-CoA <=> 3-Oxo-OPC8-CoA + CoA  (cytosol)
   Genes: mshg:MSG_03241 or mmal:CKJ54_19175 or mmm:W7S_03540 or rav:AAT18_09990 or mia:OCU_11800 or myo:OEM_07820 or amd:AMED_7190 or mshg:MSG_01740

6. rxn07685, EC 2.3.1.16
   OPC4-CoA + Acetyl-CoA <=> 3-Oxo-OPC6-CoA + CoA  (cytosol)
   Genes: mshg:MSG_03241 or mmal:CKJ54_19175 or mmm:W7S_03540 or rav:AAT18_09990 or mia:OCU_11800 or myo:OEM_07820 or amd:AMED_7190 or mshg:MSG_01740

Subsystem: alpha-Linolenic acid metabolism